One subsystem of 1496.5994.PATRIC.KEGGprot.bhi (csbl/cdifficile_diet_interactions), a genome-scale metabolic model of an organism or community that the file does not name: 9 reactions and 19 genes.
The model file names no subsystems; reactions are grouped by the subsystem or pathway that their identifiers have in BiGG, VMH, KEGG or MetaCyc, so a group may be only a fragment of its pathway.
The model names genes by KEGG entries, such as cdf:CD630_25730. These are probably homologs, not this organism's own genes.

1. Phosphoglycolate Phosphatase, Glyoxysomal, EC 3.1.3.18
   2-Phosphoglycolate + H2O -> Glycolate + Phosphate  (cytosol)
   Genes: cdf:CD630_25730 or cdf:CD630_36050

2. (S)-2-Hydroxy-Acid Oxidase, EC 1.1.3.15
   O2 + Glycolate -> H2O2 + Glyoxalate  (cytosol)
   Genes: bts:Btus_1991 or cdf:CD630_11730

3. 2-Keto-4-Hydroxyglutaric Aldolase, EC 4.1.3.16, 4.1.3.42
   4-Hydroxy-2-oxoglutarate <-> Pyruvate + Glyoxalate  (cytosol)
   Genes: cdf:CD630_36260

4. Aminomethyltransferase, EC 1.4.4.2, 1.8.1.4, 2.1.2.10
   NAD + Glycine + Tetrahydrofolate <-> NADH + CO2 + NH3 + 5-10-Methylenetetrahydrofolate  (cytosol)
   Genes: cdc:CD196_1580 or cdf:CD630_07290 or dsl:Dacsa_3563 or cdf:CD630_16580 or cdf:CD630_07230 or cdf:CD630_00390

5. CAT, EC 1.11.1.21, 1.11.1.6
   2 H2O2 -> 2 H2O + O2  (cytosol)
   Genes: rsa:RSal33209_0845

6. (R)-Glycerate:NADP+ oxidoreductase, EC 1.1.1.60
   NADP + Glycerate <-> Tartronate semialdehyde + NADPH + H+  (cytosol)
   Genes: cdf:CD630_28130

7. 2-Hydroxy-3-Oxopropionate Reductase, EC 1.1.1.60
   NAD + Glycerate <-> NADH + H+ + Tartronate semialdehyde  (cytosol)
   Genes: cdf:CD630_28130

8. Oxalate Decarboxylase, EC 4.1.1.2
   Oxalate + H+ -> CO2 + Formate  (cytosol)
   Genes: bbar:RHAL1_03023

9. Nad+ Oxidoreductase, EC 1.17.1.9, 1.2.1.2
   NAD + Formate -> NADH + CO2  (cytosol)
   Genes: laqu:R2C4_16760 or soh:D1869_01445 or colw:A3Q33_18170 or tos:Theos_1375 or chv:CHELV3228_0140

Genes: cdf:CD630_25730, cdf:CD630_36050, laqu:R2C4_16760, soh:D1869_01445, colw:A3Q33_18170, tos:Theos_1375, chv:CHELV3228_0140, cdc:CD196_1580, cdf:CD630_07290, dsl:Dacsa_3563, cdf:CD630_16580, cdf:CD630_07230, cdf:CD630_00390, rsa:RSal33209_0845, cdf:CD630_28130, bbar:RHAL1_03023, bts:Btus_1991, cdf:CD630_11730, cdf:CD630_36260

Subsystem: Glyoxylate and dicarboxylate metabolism